Streptomyces venezuelae (jmcamza/biotech-strains-gems): Fatty Acid Metabolism
Organism: Streptomyces venezuelae
13 reactions and 9 genes.
The model file names no subsystems; reactions are grouped by the subsystem or pathway that their identifiers have in BiGG, VMH, KEGG or MetaCyc, so a group may be only a fragment of its pathway.

1. Palmitoyl CoA desaturase  n C160CoA   n C161CoA (DESAT16), EC 1.14.19.1
   H+ + NADPH + O2 + Palmitoyl-CoA (n-C16:0CoA) -> 2 H2O + Hexadecenoyl-CoA (n-C16:1CoA) + NADP+  (cytosol)
   Genes: WP_055645668.1

2. Stearoyl CoA desaturase  n C180CoA   n C181CoA (DESAT18), EC 1.14.19.1
   H+ + NADPH + O2 + Stearoyl-CoA (n-C18:0CoA) -> 2 H2O + NADP+ + Octadecenoyl-CoA (n-C18:1CoA)  (cytosol)
   Genes: WP_055640485.1

3. FAO10
   ATP + 9 CoA + 7 FAD + 8 H2O + 8 NAD+ + Octadecenoate (n-C18:1) -> 9 Acetyl-CoA + AMP + 7 FADH2 + 8 H+ + 8 NADH + Diphosphate  (cytosol)
   Genes: WP_055640473.1 and WP_055640474.1 and WP_055641292.1 and WP_055644494.1

4. FAO11
   ATP + 8 CoA + 6 FAD + 7 H2O + Hexadecenoate (n-C16:1) + 7 NAD+ -> 8 Acetyl-CoA + AMP + 6 FADH2 + 7 H+ + 7 NADH + Diphosphate  (cytosol)
   Genes: WP_055640473.1 and WP_055640474.1 and WP_055641292.1 and WP_055644494.1

5. Fatty acid synthase  n C140 (FAS140), EC 2.3.1.85
   Dodecanoate (n-C12:0) + 3 H+ + Malonyl-CoA + 2 NADPH -> CO2 + CoA + H2O + 2 NADP+ + Tetradecanoate (n-C14:0)  (cytosol)
   Genes: WP_055643744.1

6. Fatty acid oxidation (tetradecanoate) (FAO1)
   ATP + 7 CoA + 6 FAD + 6 H2O + 6 NAD+ + Tetradecanoate (n-C14:0) -> 7 Acetyl-CoA + AMP + 6 FADH2 + 6 H+ + 6 NADH + Diphosphate  (cytosol)
   Genes: WP_055640473.1 and WP_055640474.1 and WP_055641292.1 and WP_055644494.1

7. Malonyl-CoA Decarboxylase cytoplasmic (MCD), EC 4.1.1.9
   H+ + Malonyl-CoA -> Acetyl-CoA + CO2  (cytosol)
   Genes: WP_055640976.1

8. PLCD
   H2O + Phosphatidyl 1D myo inositol -> 1,2-Diacyl-sn-glycerol (dihexadecanoyl, n-C16:0) + H+ + 1D-myo-Inositol 1-phosphate  (cytosol)
   Genes: WP_055643706.1

9. PLIPA1E160, EC 3.1.1.32
   H2O + Phosphatidylethanolamine (dihexadecanoyl, n-C16:0) -> 2-Acyl-sn-glycero-3-phosphoethanolamine (n-C16:0) + H+ + Hexadecanoate (n-C16:0)  (cytosol)

10. Fatty acid oxidation (n-C16:0) (FAO2)
   ATP + 8 CoA + 7 FAD + 7 H2O + Hexadecanoate (n-C16:0) + 7 NAD+ -> 8 Acetyl-CoA + AMP + 7 FADH2 + 7 H+ + 7 NADH + Diphosphate  (cytosol)
   Genes: WP_055640473.1 and WP_055640474.1 and WP_055641292.1 and WP_055644494.1

11. PLIPA1E180, EC 3.1.1.32
   H2O + Phosphatidylethanolamine (dioctadecanoyl, n-C18:0) -> 2-Acyl-sn-glycero-3-phosphoethanolamine (n-C18:0) + H+ + Octadecanoate (n-C18:0)  (cytosol)

12. Fatty acid oxidation (octadecanoate) (FAO3)
   ATP + 9 CoA + 8 FAD + 8 H2O + 8 NAD+ + Octadecanoate (n-C18:0) -> 9 Acetyl-CoA + AMP + 8 FADH2 + 8 H+ + 8 NADH + Diphosphate  (cytosol)
   Genes: WP_055640473.1 and WP_055640474.1 and WP_055641292.1 and WP_055644494.1

13. FAS200
   3 H+ + Malonyl-CoA + 2 NADPH + Octadecanoate (n-C18:0) -> CO2 + CoA + H2O + 2 NADP+ + Arachidic acid  (cytosol)